adenine salvage in an organism or community that the file does not name
Subsystem of filtered-Reactions.tbl (DriesClose/Validation-PaRMMoSaHN), a genome-scale metabolic model of an organism or community that the file does not name. It holds 5 reactions and 3 genes.

1. Adenine aminohydrolase, EC 3.5.4.2
   H2O + H+ + Adenine => NH3 + HYXN  (cytosol)
   Genes: EGBHEG_20080

2. AMP:diphosphate phospho-D-ribosyltransferase, EC 2.4.2.7
   PRPP + Adenine => PPi + H+ + AMP  (cytosol)
   Genes: EGBHEG_21595

3. GMP:diphosphate 5-phospho-alpha-D-ribosyltransferase, EC 2.4.2.22
   PRPP + Guanine => PPi + H+ + GMP  (cytosol)
   Genes: EGBHEG_03315 or EGBHEG_21595

4. 1-(5'-Phosphoribosyl)-5-amino-4-imidazolecarboxamide:pyrophosphate phosphoribosyltransferase, EC 2.4.2.7
   PRPP + 5-Amino-4-imidazolecarboxyamide => PPi + H+ + AICAR  (cytosol)
   Genes: EGBHEG_21595

5. adenine phosphoribosyltransferase, EC 2.4.2.7
   PPi + H+ + AICAR <=> PRPP + C04051  (cytosol)
   Genes: EGBHEG_21595